Organism: Desulfovibrio piger ATCC 29098
Category: Metabolite Pathway / Metabolic
Propagated by homology from SMP0001898

Description:
Cobinamide is incorporated from the extracellular space through a transport system into the cytosol. Once inside the cytosol, cobinamide interacts with ATP through a cobinamide adenosyl transferase resulting in the release of a triphosphate and an adenosylcobinamide. The latter compound is then phosphorylated through an ATP-dependent cobinamide kinase resulting in the release of ADP, a hydrogen ion and adenosyl-cobinamide phosphate. This last compound then interacts with GTP and a hydrogen ion through a cobinamide-P guanylyltransferase resulting in the release of a pyrophosphate and an adenosylcobinamide-GDP. A dimethylbenzimidazole interacts with a nicotinate D-ribonucleotide through a nicotinate-nucleotide dimethylbenzumidazole phosphoribosyltransferase resulting in the release of a nicotinate, a hydrogen ion and an alpha-ribazole 5' phosphate. The adenosylcobinamide-GDP and the alpha-ribazole 5' phosphate interact together through a cobalamin 5' phosphate synthase resulting in the release of a hydrogen ion, a GMP and Adenosylcobalamin 5'-phosphate. The latter compound then interacts with a water molecule through an adenosylcbalamin 5' phosphate phosphatase resulting in the release of a phosphate and a coenzyme B12. Likewise a cobalamin molecule can interact with ATP through a cobalamin adenosyltransferase resulting in the release of a triphosphate and a coenzyme B12

Pathway: Adenosylcobalamin Salvage from Cobinamide (SMP0467936)